Transport, Inner Membrane in Thiobacillus denitrificans ATCC 25259
Subsystem of KBase model GCF_000012745.1, a genome-scale metabolic model of Thiobacillus denitrificans ATCC 25259. It holds 14 reactions and 4 genes.
The model file names no subsystems; reactions are grouped by the subsystem or pathway that their identifiers have in BiGG, VMH, KEGG or MetaCyc, so a group may be only a fragment of its pathway.

- H2O [cytosol] + ATP [cytosol] + Cbl [extracellular space] -> ADP [cytosol] + Phosphate [cytosol] + H+ [cytosol] + Cbl [cytosol]. Cob(1)alamin transport via ABC system (EC 3.6.3.33), encoded by TBD_RS10280 and TBD_RS05645 and TBD_RS13635.
- Phosphoenolpyruvate [cytosol] + GLUM [extracellular space] <-> Pyruvate [cytosol] + D-Glucosamine phosphate [cytosol]. D-glucosamine transport via PEP:Pyr PTS, encoded by TBD_RS12115.
- Phosphoenolpyruvate [cytosol] + D-Fructose [extracellular space] <-> Pyruvate [cytosol] + D-fructose-1-phosphate [cytosol]. D-fructose transport via PEP:Pyr PTS, encoded by TBD_RS12115.
- Phosphoenolpyruvate [cytosol] + D-Mannitol [extracellular space] <-> Pyruvate [cytosol] + D-mannitol-1-phosphate [cytosol]. mannitol transport via PEP:Pyr PTS, encoded by TBD_RS12115.
- Phosphoenolpyruvate [cytosol] + Maltose [extracellular space] <-> Pyruvate [cytosol] + maltose-6-phosphate [cytosol]. maltose transport via PEP:Pyr PTS, encoded by TBD_RS12115.
- Phosphoenolpyruvate [cytosol] + Sucrose [extracellular space] <-> Pyruvate [cytosol] + 6-Phosphosucrose [cytosol]. sucrose transport via PEP:Pyr PTS, encoded by TBD_RS12115.
- Phosphoenolpyruvate [cytosol] + Dulcose [extracellular space] <-> Pyruvate [cytosol] + Galactitol 1-phosphate [cytosol]. Galactitol transport via PEP:Pyr PTS, encoded by TBD_RS12115.
- Phosphoenolpyruvate [cytosol] + N-Acetyl-D-glucosamine [extracellular space] <-> Pyruvate [cytosol] + N-Acetyl-D-glucosamine 6-phosphate [cytosol]. N-Acetyl-D-glucosamine transport via PEP:Pyr PTS, encoded by TBD_RS12115.
- Phosphoenolpyruvate [cytosol] + Ursin [extracellular space] <-> Pyruvate [cytosol] + Arbutin-6P [cytosol]. arbutin transport via PEP:Pyr PTS, encoded by TBD_RS12115.
- Phosphoenolpyruvate [cytosol] + Sorbitol [extracellular space] <-> Pyruvate [cytosol] + Sorbitol 6-phosphate [cytosol]. D-sorbitol transport via PEP:Pyr PTS, encoded by TBD_RS12115.
- Phosphoenolpyruvate [cytosol] + D-Mannose [extracellular space] <-> Pyruvate [cytosol] + D-mannose-6-phosphate [cytosol]. D-mannose transport via PEP:Pyr PTS, encoded by TBD_RS12115.
- D-Glucose [extracellular space] + Phosphoenolpyruvate [cytosol] <-> Pyruvate [cytosol] + D-glucose-6-phosphate [cytosol]. D-glucose transport via PEP:Pyr PTS, encoded by TBD_RS12115.
- Phosphoenolpyruvate [cytosol] + TRHL [extracellular space] <-> Pyruvate [cytosol] + Trehalose 6-phosphate [cytosol]. trehalose transport via PEP:Pyr PTS, encoded by TBD_RS12115.
- Mn2+ [extracellular space] + H+ [extracellular space] -> Mn2+ [cytosol] + H+ [cytosol]. manganese transport in via proton symport (EC 2.A.55.-.-), no gene assigned.

Genes: TBD_RS10280, TBD_RS05645, TBD_RS13635, TBD_RS12115